De Novo Triacylglycerol Biosynthesis TG(21:0/10:0/a-17:0) (SMP0035299, PW036201)

Organism: Homo sapiens
Category: Metabolic

Description:
A triglyceride (TG, triacylglycerol, TAG, or triacylglyceride) is an ester derived from glycerol and three fatty acids. Triglycerides are the main constituents of body fat in humans and other animals, as well as vegetable fat. They are also present in the blood to enable the bidirectional transference of adipose fat and blood glucose from the liver, and are a major component of human skin oils. (Wikipedia) De novo biosynthesis of triglycerides is also known as the phosphatidic acid pathway, and it is mainly associated with the liver and adipose tissue. All membrane-localized enzymes are coloured dark green in the image. First, dihydroxyacetone phosphate (or glycerone phosphate) from glycolysis is used by the cytosolic enzyme glycerol-3-phosphate dehydrogenase [NAD(+)] to synthesize sn-glycerol 3-phosphate. Second, the mitochondrial outer membrane enzyme glycerol-3-phosphate acyltransferase esterifies an acyl-group to the sn-1 position of sn-glycerol 3-phosphate to form 1-acyl-sn-glycerol 3-phosphate (lysophosphatidic acid or LPA). The next three steps are localized to the endoplasmic reticulum membrane. The enzyme 1-acyl-sn-glycerol-3-phosphate acyltransferase converts LPA into phosphatidic acid (1,2-diacyl-sn-glycerol 3-phosphate) by esterifying an acyl-group to the sn-2 position of the glycerol backbone. Next, magnesium-dependent phosphatidate phosphatase catalyzes the conversion of phosphatidic acid into diacylglycerol. Last, the enzyme diacylglycerol O-acyltransferase synthesizes triacylglycerol from diacylglycerol and a fatty acyl-CoA.

Reactions and transport:
1. NADH + Dihydroxyacetone phosphate + Hydrogen Ion => NAD + Glycerol 3-phosphate; enzyme: Glycerol-3-phosphate dehydrogenase [NAD(+)], cytoplasmic (GPD1)
2. Heneicosanoyl-CoA + Glycerol 3-phosphate => Coenzyme A + LPA(21:0/0:0); enzyme: Glycerol-3-phosphate acyltransferase 1, mitochondrial (GPAM)
3. LPA(21:0/0:0) + Decanoyl-CoA => Coenzyme A + PA(21:0/10:0); enzyme: 1-acyl-sn-glycerol-3-phosphate acyltransferase alpha (AGPAT1)
4. Water + PA(21:0/10:0) => DG(21:0/10:0/0:0) + Phosphate; enzyme: Phosphatidate phosphatase LPIN1 (LPIN1)
5. Anteisoheptadecanoyl-CoA + DG(21:0/10:0/0:0) => Coenzyme A + TG(21:0/10:0/a-17:0); enzyme: Diacylglycerol O-acyltransferase 1 (DGAT1)

Linked pathways:
Glycolysis via Dihydroxyacetone phosphate

Proteins:
Glycerol-3-phosphate acyltransferase 1, mitochondrial (GPAM, Q9HCL2); Glycerol-3-phosphate dehydrogenase [NAD(+)], cytoplasmic (GPD1, P21695); 1-acyl-sn-glycerol-3-phosphate acyltransferase alpha (AGPAT1, Q99943); Diacylglycerol O-acyltransferase 1 (DGAT1, O75907); Phosphatidate phosphatase LPIN1 (LPIN1, Q14693)

Metabolites:
Anteisoheptadecanoyl-CoA; Coenzyme A; DG(21:0/10:0/0:0); Decanoyl-CoA; Dihydroxyacetone phosphate; Glycerol 3-phosphate; Heneicosanoyl-CoA; Hydrogen Ion; LPA(21:0/0:0); NAD; NADH; PA(21:0/10:0); Phosphate; TG(21:0/10:0/a-17:0); Water

References:
PMID 18238778, PMID 21873652, PMID 16214399, PMID 8944226, PMID 24549054, PMID 7772607, PMID 14702039, PMID 17974005